# Pancreatic lipase-related protein 2 (gene PNLIPRP2, UniProt P54317, HMDBP00245, locus 10q25.3); also called PL-RP2, Galactolipase (part 27 of 28)

Organism: Homo sapiens

## Associated metabolites
TG(18:4(6Z,9Z,12Z,15Z)/14:0/20:5(5Z,8Z,11Z,14Z,17Z)); TG(18:4(6Z,9Z,12Z,15Z)/14:0/22:5(7Z,10Z,13Z,16Z,19Z)); TG(18:4(6Z,9Z,12Z,15Z)/14:0/22:6(4Z,7Z,10Z,13Z,16Z,19Z)); TG(18:4(6Z,9Z,12Z,15Z)/14:0/O-18:0); TG(18:4(6Z,9Z,12Z,15Z)/15:0/18:4(6Z,9Z,12Z,15Z)); TG(18:4(6Z,9Z,12Z,15Z)/15:0/20:4(8Z,11Z,14Z,17Z)); TG(18:4(6Z,9Z,12Z,15Z)/15:0/20:5(5Z,8Z,11Z,14Z,17Z)); TG(18:4(6Z,9Z,12Z,15Z)/15:0/22:5(7Z,10Z,13Z,16Z,19Z)); TG(18:4(6Z,9Z,12Z,15Z)/15:0/22:6(4Z,7Z,10Z,13Z,16Z,19Z)); TG(18:4(6Z,9Z,12Z,15Z)/15:0/O-18:0); TG(18:4(6Z,9Z,12Z,15Z)/16:0/18:4(6Z,9Z,12Z,15Z)); TG(18:4(6Z,9Z,12Z,15Z)/16:0/20:4(8Z,11Z,14Z,17Z)); TG(18:4(6Z,9Z,12Z,15Z)/16:0/20:5(5Z,8Z,11Z,14Z,17Z)); TG(18:4(6Z,9Z,12Z,15Z)/16:0/22:5(7Z,10Z,13Z,16Z,19Z)); TG(18:4(6Z,9Z,12Z,15Z)/16:0/22:6(4Z,7Z,10Z,13Z,16Z,19Z)); TG(18:4(6Z,9Z,12Z,15Z)/16:0/O-18:0); TG(18:4(6Z,9Z,12Z,15Z)/18:0/18:4(6Z,9Z,12Z,15Z)); TG(18:4(6Z,9Z,12Z,15Z)/18:0/20:4(8Z,11Z,14Z,17Z)); TG(18:4(6Z,9Z,12Z,15Z)/18:0/20:5(5Z,8Z,11Z,14Z,17Z)); TG(18:4(6Z,9Z,12Z,15Z)/18:0/22:5(7Z,10Z,13Z,16Z,19Z)); TG(18:4(6Z,9Z,12Z,15Z)/18:0/22:6(4Z,7Z,10Z,13Z,16Z,19Z)); TG(18:4(6Z,9Z,12Z,15Z)/18:0/O-18:0); TG(18:4(6Z,9Z,12Z,15Z)/20:0/18:4(6Z,9Z,12Z,15Z)); TG(18:4(6Z,9Z,12Z,15Z)/20:0/20:4(8Z,11Z,14Z,17Z)); TG(18:4(6Z,9Z,12Z,15Z)/20:0/20:5(5Z,8Z,11Z,14Z,17Z)); TG(18:4(6Z,9Z,12Z,15Z)/20:0/22:5(7Z,10Z,13Z,16Z,19Z)); TG(18:4(6Z,9Z,12Z,15Z)/20:0/22:6(4Z,7Z,10Z,13Z,16Z,19Z)); TG(18:4(6Z,9Z,12Z,15Z)/20:0/O-18:0); TG(18:4(6Z,9Z,12Z,15Z)/22:0/18:4(6Z,9Z,12Z,15Z)); TG(18:4(6Z,9Z,12Z,15Z)/22:0/20:4(8Z,11Z,14Z,17Z)); TG(18:4(6Z,9Z,12Z,15Z)/22:0/20:5(5Z,8Z,11Z,14Z,17Z)); TG(18:4(6Z,9Z,12Z,15Z)/22:0/22:5(7Z,10Z,13Z,16Z,19Z)); TG(18:4(6Z,9Z,12Z,15Z)/22:0/22:6(4Z,7Z,10Z,13Z,16Z,19Z)); TG(18:4(6Z,9Z,12Z,15Z)/22:0/O-18:0); TG(18:4(6Z,9Z,12Z,15Z)/24:0/18:4(6Z,9Z,12Z,15Z)); TG(18:4(6Z,9Z,12Z,15Z)/24:0/20:4(8Z,11Z,14Z,17Z)); TG(18:4(6Z,9Z,12Z,15Z)/24:0/20:5(5Z,8Z,11Z,14Z,17Z)); TG(18:4(6Z,9Z,12Z,15Z)/24:0/22:5(7Z,10Z,13Z,16Z,19Z)); TG(18:4(6Z,9Z,12Z,15Z)/24:0/22:6(4Z,7Z,10Z,13Z,16Z,19Z)); TG(18:4(6Z,9Z,12Z,15Z)/24:0/O-18:0); TG(18:4(6Z,9Z,12Z,15Z)/14:1(9Z)/18:4(6Z,9Z,12Z,15Z)); TG(18:4(6Z,9Z,12Z,15Z)/14:1(9Z)/20:4(8Z,11Z,14Z,17Z)); TG(18:4(6Z,9Z,12Z,15Z)/14:1(9Z)/20:5(5Z,8Z,11Z,14Z,17Z)); TG(18:4(6Z,9Z,12Z,15Z)/14:1(9Z)/22:5(7Z,10Z,13Z,16Z,19Z)); TG(18:4(6Z,9Z,12Z,15Z)/14:1(9Z)/22:6(4Z,7Z,10Z,13Z,16Z,19Z)); TG(18:4(6Z,9Z,12Z,15Z)/14:1(9Z)/O-18:0); TG(18:4(6Z,9Z,12Z,15Z)/16:1(9Z)/18:4(6Z,9Z,12Z,15Z)); TG(18:4(6Z,9Z,12Z,15Z)/16:1(9Z)/20:4(8Z,11Z,14Z,17Z)); TG(18:4(6Z,9Z,12Z,15Z)/16:1(9Z)/20:5(5Z,8Z,11Z,14Z,17Z)); TG(18:4(6Z,9Z,12Z,15Z)/16:1(9Z)/22:5(7Z,10Z,13Z,16Z,19Z)); TG(18:4(6Z,9Z,12Z,15Z)/16:1(9Z)/22:6(4Z,7Z,10Z,13Z,16Z,19Z)); TG(18:4(6Z,9Z,12Z,15Z)/16:1(9Z)/O-18:0); TG(18:4(6Z,9Z,12Z,15Z)/18:1(11Z)/18:4(6Z,9Z,12Z,15Z)); TG(18:4(6Z,9Z,12Z,15Z)/18:1(11Z)/20:4(8Z,11Z,14Z,17Z)); TG(18:4(6Z,9Z,12Z,15Z)/18:1(11Z)/20:5(5Z,8Z,11Z,14Z,17Z)); TG(18:4(6Z,9Z,12Z,15Z)/18:1(11Z)/22:5(7Z,10Z,13Z,16Z,19Z)); TG(18:4(6Z,9Z,12Z,15Z)/18:1(11Z)/22:6(4Z,7Z,10Z,13Z,16Z,19Z)); TG(18:4(6Z,9Z,12Z,15Z)/18:1(11Z)/O-18:0); TG(18:4(6Z,9Z,12Z,15Z)/18:1(9Z)/18:4(6Z,9Z,12Z,15Z)); TG(18:4(6Z,9Z,12Z,15Z)/18:1(9Z)/20:4(8Z,11Z,14Z,17Z)); TG(18:4(6Z,9Z,12Z,15Z)/18:1(9Z)/20:5(5Z,8Z,11Z,14Z,17Z)); TG(18:4(6Z,9Z,12Z,15Z)/18:1(9Z)/22:5(7Z,10Z,13Z,16Z,19Z)); TG(18:4(6Z,9Z,12Z,15Z)/18:1(9Z)/22:6(4Z,7Z,10Z,13Z,16Z,19Z)); TG(18:4(6Z,9Z,12Z,15Z)/18:1(9Z)/O-18:0); TG(18:4(6Z,9Z,12Z,15Z)/20:1(11Z)/18:4(6Z,9Z,12Z,15Z)); TG(18:4(6Z,9Z,12Z,15Z)/20:1(11Z)/20:4(8Z,11Z,14Z,17Z)); TG(18:4(6Z,9Z,12Z,15Z)/20:1(11Z)/20:5(5Z,8Z,11Z,14Z,17Z)); TG(18:4(6Z,9Z,12Z,15Z)/20:1(11Z)/22:5(7Z,10Z,13Z,16Z,19Z)); TG(18:4(6Z,9Z,12Z,15Z)/20:1(11Z)/22:6(4Z,7Z,10Z,13Z,16Z,19Z)); TG(18:4(6Z,9Z,12Z,15Z)/20:1(11Z)/O-18:0); TG(18:4(6Z,9Z,12Z,15Z)/20:3(5Z,8Z,11Z)/18:4(6Z,9Z,12Z,15Z)); TG(18:4(6Z,9Z,12Z,15Z)/20:3(5Z,8Z,11Z)/20:4(8Z,11Z,14Z,17Z)); TG(18:4(6Z,9Z,12Z,15Z)/20:3(5Z,8Z,11Z)/20:5(5Z,8Z,11Z,14Z,17Z)); TG(18:4(6Z,9Z,12Z,15Z)/20:3(5Z,8Z,11Z)/22:5(7Z,10Z,13Z,16Z,19Z)); TG(18:4(6Z,9Z,12Z,15Z)/20:3(5Z,8Z,11Z)/22:6(4Z,7Z,10Z,13Z,16Z,19Z)); TG(18:4(6Z,9Z,12Z,15Z)/20:3(5Z,8Z,11Z)/O-18:0); TG(18:4(6Z,9Z,12Z,15Z)/22:1(13Z)/18:4(6Z,9Z,12Z,15Z)); TG(18:4(6Z,9Z,12Z,15Z)/22:1(13Z)/20:4(8Z,11Z,14Z,17Z)); TG(18:4(6Z,9Z,12Z,15Z)/22:1(13Z)/20:5(5Z,8Z,11Z,14Z,17Z)); TG(18:4(6Z,9Z,12Z,15Z)/22:1(13Z)/22:5(7Z,10Z,13Z,16Z,19Z)); TG(18:4(6Z,9Z,12Z,15Z)/22:1(13Z)/22:6(4Z,7Z,10Z,13Z,16Z,19Z)); TG(18:4(6Z,9Z,12Z,15Z)/22:1(13Z)/O-18:0); TG(18:4(6Z,9Z,12Z,15Z)/24:1(15Z)/18:4(6Z,9Z,12Z,15Z)); TG(18:4(6Z,9Z,12Z,15Z)/24:1(15Z)/20:4(8Z,11Z,14Z,17Z)); TG(18:4(6Z,9Z,12Z,15Z)/24:1(15Z)/20:5(5Z,8Z,11Z,14Z,17Z)); TG(18:4(6Z,9Z,12Z,15Z)/24:1(15Z)/22:5(7Z,10Z,13Z,16Z,19Z)); TG(18:4(6Z,9Z,12Z,15Z)/24:1(15Z)/22:6(4Z,7Z,10Z,13Z,16Z,19Z)); TG(18:4(6Z,9Z,12Z,15Z)/24:1(15Z)/O-18:0); TG(18:4(6Z,9Z,12Z,15Z)/18:2(9Z,12Z)/18:4(6Z,9Z,12Z,15Z)); TG(18:4(6Z,9Z,12Z,15Z)/18:2(9Z,12Z)/20:4(8Z,11Z,14Z,17Z)); TG(18:4(6Z,9Z,12Z,15Z)/18:2(9Z,12Z)/20:5(5Z,8Z,11Z,14Z,17Z)); TG(18:4(6Z,9Z,12Z,15Z)/18:2(9Z,12Z)/22:5(7Z,10Z,13Z,16Z,19Z)); TG(18:4(6Z,9Z,12Z,15Z)/18:2(9Z,12Z)/22:6(4Z,7Z,10Z,13Z,16Z,19Z)); TG(18:4(6Z,9Z,12Z,15Z)/18:2(9Z,12Z)/O-18:0); TG(18:4(6Z,9Z,12Z,15Z)/18:3(6Z,9Z,12Z)/18:4(6Z,9Z,12Z,15Z)); TG(18:4(6Z,9Z,12Z,15Z)/18:3(6Z,9Z,12Z)/20:4(8Z,11Z,14Z,17Z)); TG(18:4(6Z,9Z,12Z,15Z)/18:3(6Z,9Z,12Z)/20:5(5Z,8Z,11Z,14Z,17Z)); TG(18:4(6Z,9Z,12Z,15Z)/18:3(6Z,9Z,12Z)/22:5(7Z,10Z,13Z,16Z,19Z)); TG(18:4(6Z,9Z,12Z,15Z)/18:3(6Z,9Z,12Z)/22:6(4Z,7Z,10Z,13Z,16Z,19Z)); TG(18:4(6Z,9Z,12Z,15Z)/18:3(6Z,9Z,12Z)/O-18:0); TG(18:4(6Z,9Z,12Z,15Z)/20:2n6/18:4(6Z,9Z,12Z,15Z)); TG(18:4(6Z,9Z,12Z,15Z)/20:2n6/20:4(8Z,11Z,14Z,17Z)); TG(18:4(6Z,9Z,12Z,15Z)/20:2n6/20:5(5Z,8Z,11Z,14Z,17Z)); TG(18:4(6Z,9Z,12Z,15Z)/20:2n6/22:5(7Z,10Z,13Z,16Z,19Z)); TG(18:4(6Z,9Z,12Z,15Z)/20:2n6/22:6(4Z,7Z,10Z,13Z,16Z,19Z)); TG(18:4(6Z,9Z,12Z,15Z)/20:2n6/O-18:0); TG(18:4(6Z,9Z,12Z,15Z)/20:3n6/18:4(6Z,9Z,12Z,15Z)); TG(18:4(6Z,9Z,12Z,15Z)/20:3n6/20:4(8Z,11Z,14Z,17Z)); TG(18:4(6Z,9Z,12Z,15Z)/20:3n6/20:5(5Z,8Z,11Z,14Z,17Z)); TG(18:4(6Z,9Z,12Z,15Z)/20:3n6/22:5(7Z,10Z,13Z,16Z,19Z)); TG(18:4(6Z,9Z,12Z,15Z)/20:3n6/22:6(4Z,7Z,10Z,13Z,16Z,19Z)); TG(18:4(6Z,9Z,12Z,15Z)/20:3n6/O-18:0); TG(18:4(6Z,9Z,12Z,15Z)/20:4(5Z,8Z,11Z,14Z)/18:4(6Z,9Z,12Z,15Z)); TG(18:4(6Z,9Z,12Z,15Z)/20:4(5Z,8Z,11Z,14Z)/20:4(8Z,11Z,14Z,17Z)); TG(18:4(6Z,9Z,12Z,15Z)/20:4(5Z,8Z,11Z,14Z)/20:5(5Z,8Z,11Z,14Z,17Z)); TG(18:4(6Z,9Z,12Z,15Z)/20:4(5Z,8Z,11Z,14Z)/22:5(7Z,10Z,13Z,16Z,19Z)); TG(18:4(6Z,9Z,12Z,15Z)/20:4(5Z,8Z,11Z,14Z)/22:6(4Z,7Z,10Z,13Z,16Z,19Z)); TG(18:4(6Z,9Z,12Z,15Z)/20:4(5Z,8Z,11Z,14Z)/O-18:0); TG(18:4(6Z,9Z,12Z,15Z)/22:2(13Z,16Z)/18:4(6Z,9Z,12Z,15Z)); TG(18:4(6Z,9Z,12Z,15Z)/22:2(13Z,16Z)/20:4(8Z,11Z,14Z,17Z)); TG(18:4(6Z,9Z,12Z,15Z)/22:2(13Z,16Z)/20:5(5Z,8Z,11Z,14Z,17Z)); TG(18:4(6Z,9Z,12Z,15Z)/22:2(13Z,16Z)/22:5(7Z,10Z,13Z,16Z,19Z)); TG(18:4(6Z,9Z,12Z,15Z)/22:2(13Z,16Z)/22:6(4Z,7Z,10Z,13Z,16Z,19Z)); TG(18:4(6Z,9Z,12Z,15Z)/22:2(13Z,16Z)/O-18:0); TG(18:4(6Z,9Z,12Z,15Z)/22:4(7Z,10Z,13Z,16Z)/18:4(6Z,9Z,12Z,15Z)); TG(18:4(6Z,9Z,12Z,15Z)/22:4(7Z,10Z,13Z,16Z)/20:4(8Z,11Z,14Z,17Z)); TG(18:4(6Z,9Z,12Z,15Z)/22:4(7Z,10Z,13Z,16Z)/20:5(5Z,8Z,11Z,14Z,17Z)); TG(18:4(6Z,9Z,12Z,15Z)/22:4(7Z,10Z,13Z,16Z)/22:5(7Z,10Z,13Z,16Z,19Z)); TG(18:4(6Z,9Z,12Z,15Z)/22:4(7Z,10Z,13Z,16Z)/22:6(4Z,7Z,10Z,13Z,16Z,19Z)); TG(18:4(6Z,9Z,12Z,15Z)/22:4(7Z,10Z,13Z,16Z)/O-18:0); TG(18:4(6Z,9Z,12Z,15Z)/22:5(4Z,7Z,10Z,13Z,16Z)/18:4(6Z,9Z,12Z,15Z)); TG(18:4(6Z,9Z,12Z,15Z)/22:5(4Z,7Z,10Z,13Z,16Z)/20:4(8Z,11Z,14Z,17Z)); TG(18:4(6Z,9Z,12Z,15Z)/22:5(4Z,7Z,10Z,13Z,16Z)/20:5(5Z,8Z,11Z,14Z,17Z)); TG(18:4(6Z,9Z,12Z,15Z)/22:5(4Z,7Z,10Z,13Z,16Z)/22:5(7Z,10Z,13Z,16Z,19Z)); TG(18:4(6Z,9Z,12Z,15Z)/22:5(4Z,7Z,10Z,13Z,16Z)/22:6(4Z,7Z,10Z,13Z,16Z,19Z)); TG(18:4(6Z,9Z,12Z,15Z)/22:5(4Z,7Z,10Z,13Z,16Z)/O-18:0); TG(18:4(6Z,9Z,12Z,15Z)/18:3(9Z,12Z,15Z)/18:4(6Z,9Z,12Z,15Z)); TG(18:4(6Z,9Z,12Z,15Z)/18:3(9Z,12Z,15Z)/20:4(8Z,11Z,14Z,17Z)); TG(18:4(6Z,9Z,12Z,15Z)/18:3(9Z,12Z,15Z)/20:5(5Z,8Z,11Z,14Z,17Z)); TG(18:4(6Z,9Z,12Z,15Z)/18:3(9Z,12Z,15Z)/22:5(7Z,10Z,13Z,16Z,19Z)); TG(18:4(6Z,9Z,12Z,15Z)/18:3(9Z,12Z,15Z)/22:6(4Z,7Z,10Z,13Z,16Z,19Z)); TG(18:4(6Z,9Z,12Z,15Z)/18:3(9Z,12Z,15Z)/O-18:0); TG(18:4(6Z,9Z,12Z,15Z)/18:4(6Z,9Z,12Z,15Z)/18:4(6Z,9Z,12Z,15Z)); TG(18:4(6Z,9Z,12Z,15Z)/18:4(6Z,9Z,12Z,15Z)/20:4(8Z,11Z,14Z,17Z)); TG(18:4(6Z,9Z,12Z,15Z)/18:4(6Z,9Z,12Z,15Z)/20:5(5Z,8Z,11Z,14Z,17Z)); TG(18:4(6Z,9Z,12Z,15Z)/18:4(6Z,9Z,12Z,15Z)/22:5(7Z,10Z,13Z,16Z,19Z)); TG(18:4(6Z,9Z,12Z,15Z)/18:4(6Z,9Z,12Z,15Z)/22:6(4Z,7Z,10Z,13Z,16Z,19Z)); TG(18:4(6Z,9Z,12Z,15Z)/18:4(6Z,9Z,12Z,15Z)/O-18:0); TG(18:4(6Z,9Z,12Z,15Z)/20:4(8Z,11Z,14Z,17Z)/18:4(6Z,9Z,12Z,15Z)); TG(18:4(6Z,9Z,12Z,15Z)/20:4(8Z,11Z,14Z,17Z)/20:4(8Z,11Z,14Z,17Z)); TG(18:4(6Z,9Z,12Z,15Z)/20:4(8Z,11Z,14Z,17Z)/20:5(5Z,8Z,11Z,14Z,17Z)); TG(18:4(6Z,9Z,12Z,15Z)/20:4(8Z,11Z,14Z,17Z)/22:5(7Z,10Z,13Z,16Z,19Z)); TG(18:4(6Z,9Z,12Z,15Z)/20:4(8Z,11Z,14Z,17Z)/22:6(4Z,7Z,10Z,13Z,16Z,19Z)); TG(18:4(6Z,9Z,12Z,15Z)/20:4(8Z,11Z,14Z,17Z)/O-18:0); TG(18:4(6Z,9Z,12Z,15Z)/20:5(5Z,8Z,11Z,14Z,17Z)/18:4(6Z,9Z,12Z,15Z)); TG(18:4(6Z,9Z,12Z,15Z)/20:5(5Z,8Z,11Z,14Z,17Z)/20:4(8Z,11Z,14Z,17Z)); TG(18:4(6Z,9Z,12Z,15Z)/20:5(5Z,8Z,11Z,14Z,17Z)/20:5(5Z,8Z,11Z,14Z,17Z)); TG(18:4(6Z,9Z,12Z,15Z)/20:5(5Z,8Z,11Z,14Z,17Z)/22:5(7Z,10Z,13Z,16Z,19Z)); TG(18:4(6Z,9Z,12Z,15Z)/20:5(5Z,8Z,11Z,14Z,17Z)/22:6(4Z,7Z,10Z,13Z,16Z,19Z)); TG(18:4(6Z,9Z,12Z,15Z)/20:5(5Z,8Z,11Z,14Z,17Z)/O-18:0); TG(18:4(6Z,9Z,12Z,15Z)/22:5(7Z,10Z,13Z,16Z,19Z)/18:4(6Z,9Z,12Z,15Z)); TG(18:4(6Z,9Z,12Z,15Z)/22:5(7Z,10Z,13Z,16Z,19Z)/20:4(8Z,11Z,14Z,17Z)); TG(18:4(6Z,9Z,12Z,15Z)/22:5(7Z,10Z,13Z,16Z,19Z)/20:5(5Z,8Z,11Z,14Z,17Z)); TG(18:4(6Z,9Z,12Z,15Z)/22:5(7Z,10Z,13Z,16Z,19Z)/22:5(7Z,10Z,13Z,16Z,19Z)); TG(18:4(6Z,9Z,12Z,15Z)/22:5(7Z,10Z,13Z,16Z,19Z)/22:6(4Z,7Z,10Z,13Z,16Z,19Z)); TG(18:4(6Z,9Z,12Z,15Z)/22:5(7Z,10Z,13Z,16Z,19Z)/O-18:0); TG(18:4(6Z,9Z,12Z,15Z)/22:6(4Z,7Z,10Z,13Z,16Z,19Z)/18:4(6Z,9Z,12Z,15Z)); TG(18:4(6Z,9Z,12Z,15Z)/22:6(4Z,7Z,10Z,13Z,16Z,19Z)/20:4(8Z,11Z,14Z,17Z)); TG(18:4(6Z,9Z,12Z,15Z)/22:6(4Z,7Z,10Z,13Z,16Z,19Z)/20:5(5Z,8Z,11Z,14Z,17Z)); TG(18:4(6Z,9Z,12Z,15Z)/22:6(4Z,7Z,10Z,13Z,16Z,19Z)/22:5(7Z,10Z,13Z,16Z,19Z)); TG(18:4(6Z,9Z,12Z,15Z)/22:6(4Z,7Z,10Z,13Z,16Z,19Z)/22:6(4Z,7Z,10Z,13Z,16Z,19Z)); TG(18:4(6Z,9Z,12Z,15Z)/22:6(4Z,7Z,10Z,13Z,16Z,19Z)/O-18:0); TG(18:4(6Z,9Z,12Z,15Z)/O-18:0/18:4(6Z,9Z,12Z,15Z)); TG(18:4(6Z,9Z,12Z,15Z)/O-18:0/20:4(8Z,11Z,14Z,17Z)); TG(18:4(6Z,9Z,12Z,15Z)/O-18:0/20:5(5Z,8Z,11Z,14Z,17Z)); TG(18:4(6Z,9Z,12Z,15Z)/O-18:0/22:5(7Z,10Z,13Z,16Z,19Z)); TG(18:4(6Z,9Z,12Z,15Z)/O-18:0/22:6(4Z,7Z,10Z,13Z,16Z,19Z)); TG(20:4(8Z,11Z,14Z,17Z)/14:0/20:4(8Z,11Z,14Z,17Z)); TG(20:4(8Z,11Z,14Z,17Z)/14:0/20:5(5Z,8Z,11Z,14Z,17Z)); TG(20:4(8Z,11Z,14Z,17Z)/14:0/22:5(7Z,10Z,13Z,16Z,19Z)); TG(20:4(8Z,11Z,14Z,17Z)/14:0/22:6(4Z,7Z,10Z,13Z,16Z,19Z)); TG(20:4(8Z,11Z,14Z,17Z)/14:0/O-18:0); TG(20:4(8Z,11Z,14Z,17Z)/15:0/20:4(8Z,11Z,14Z,17Z)); TG(20:4(8Z,11Z,14Z,17Z)/15:0/20:5(5Z,8Z,11Z,14Z,17Z)); TG(20:4(8Z,11Z,14Z,17Z)/15:0/22:5(7Z,10Z,13Z,16Z,19Z)); TG(20:4(8Z,11Z,14Z,17Z)/15:0/22:6(4Z,7Z,10Z,13Z,16Z,19Z)); TG(20:4(8Z,11Z,14Z,17Z)/15:0/O-18:0); TG(20:4(8Z,11Z,14Z,17Z)/16:0/20:4(8Z,11Z,14Z,17Z)); TG(20:4(8Z,11Z,14Z,17Z)/16:0/20:5(5Z,8Z,11Z,14Z,17Z)); TG(20:4(8Z,11Z,14Z,17Z)/16:0/22:5(7Z,10Z,13Z,16Z,19Z)); TG(20:4(8Z,11Z,14Z,17Z)/16:0/22:6(4Z,7Z,10Z,13Z,16Z,19Z)); TG(20:4(8Z,11Z,14Z,17Z)/16:0/O-18:0); TG(20:4(8Z,11Z,14Z,17Z)/18:0/20:4(8Z,11Z,14Z,17Z)); TG(20:4(8Z,11Z,14Z,17Z)/18:0/20:5(5Z,8Z,11Z,14Z,17Z)); TG(20:4(8Z,11Z,14Z,17Z)/18:0/22:5(7Z,10Z,13Z,16Z,19Z)); TG(20:4(8Z,11Z,14Z,17Z)/18:0/22:6(4Z,7Z,10Z,13Z,16Z,19Z)); TG(20:4(8Z,11Z,14Z,17Z)/18:0/O-18:0); TG(20:4(8Z,11Z,14Z,17Z)/20:0/20:4(8Z,11Z,14Z,17Z)); TG(20:4(8Z,11Z,14Z,17Z)/20:0/20:5(5Z,8Z,11Z,14Z,17Z)); TG(20:4(8Z,11Z,14Z,17Z)/20:0/22:5(7Z,10Z,13Z,16Z,19Z)); TG(20:4(8Z,11Z,14Z,17Z)/20:0/22:6(4Z,7Z,10Z,13Z,16Z,19Z)); TG(20:4(8Z,11Z,14Z,17Z)/20:0/O-18:0); TG(20:4(8Z,11Z,14Z,17Z)/22:0/20:4(8Z,11Z,14Z,17Z)); TG(20:4(8Z,11Z,14Z,17Z)/22:0/20:5(5Z,8Z,11Z,14Z,17Z)); TG(20:4(8Z,11Z,14Z,17Z)/22:0/22:5(7Z,10Z,13Z,16Z,19Z)); TG(20:4(8Z,11Z,14Z,17Z)/22:0/22:6(4Z,7Z,10Z,13Z,16Z,19Z)); TG(20:4(8Z,11Z,14Z,17Z)/22:0/O-18:0); TG(20:4(8Z,11Z,14Z,17Z)/24:0/20:4(8Z,11Z,14Z,17Z)); TG(20:4(8Z,11Z,14Z,17Z)/24:0/20:5(5Z,8Z,11Z,14Z,17Z)); TG(20:4(8Z,11Z,14Z,17Z)/24:0/22:5(7Z,10Z,13Z,16Z,19Z)); TG(20:4(8Z,11Z,14Z,17Z)/24:0/22:6(4Z,7Z,10Z,13Z,16Z,19Z)); TG(20:4(8Z,11Z,14Z,17Z)/24:0/O-18:0); TG(20:4(8Z,11Z,14Z,17Z)/14:1(9Z)/20:4(8Z,11Z,14Z,17Z)); TG(20:4(8Z,11Z,14Z,17Z)/14:1(9Z)/20:5(5Z,8Z,11Z,14Z,17Z)); TG(20:4(8Z,11Z,14Z,17Z)/14:1(9Z)/22:5(7Z,10Z,13Z,16Z,19Z)); TG(20:4(8Z,11Z,14Z,17Z)/14:1(9Z)/22:6(4Z,7Z,10Z,13Z,16Z,19Z)); TG(20:4(8Z,11Z,14Z,17Z)/14:1(9Z)/O-18:0); TG(20:4(8Z,11Z,14Z,17Z)/16:1(9Z)/20:4(8Z,11Z,14Z,17Z)); TG(20:4(8Z,11Z,14Z,17Z)/16:1(9Z)/20:5(5Z,8Z,11Z,14Z,17Z)); TG(20:4(8Z,11Z,14Z,17Z)/16:1(9Z)/22:5(7Z,10Z,13Z,16Z,19Z)); TG(20:4(8Z,11Z,14Z,17Z)/16:1(9Z)/22:6(4Z,7Z,10Z,13Z,16Z,19Z)); TG(20:4(8Z,11Z,14Z,17Z)/16:1(9Z)/O-18:0); TG(20:4(8Z,11Z,14Z,17Z)/18:1(11Z)/20:4(8Z,11Z,14Z,17Z)); TG(20:4(8Z,11Z,14Z,17Z)/18:1(11Z)/20:5(5Z,8Z,11Z,14Z,17Z)); TG(20:4(8Z,11Z,14Z,17Z)/18:1(11Z)/22:5(7Z,10Z,13Z,16Z,19Z)); TG(20:4(8Z,11Z,14Z,17Z)/18:1(11Z)/22:6(4Z,7Z,10Z,13Z,16Z,19Z)); TG(20:4(8Z,11Z,14Z,17Z)/18:1(11Z)/O-18:0); TG(20:4(8Z,11Z,14Z,17Z)/18:1(9Z)/20:4(8Z,11Z,14Z,17Z)); TG(20:4(8Z,11Z,14Z,17Z)/18:1(9Z)/20:5(5Z,8Z,11Z,14Z,17Z)); TG(20:4(8Z,11Z,14Z,17Z)/18:1(9Z)/22:5(7Z,10Z,13Z,16Z,19Z)); TG(20:4(8Z,11Z,14Z,17Z)/18:1(9Z)/22:6(4Z,7Z,10Z,13Z,16Z,19Z)); TG(20:4(8Z,11Z,14Z,17Z)/18:1(9Z)/O-18:0); TG(20:4(8Z,11Z,14Z,17Z)/20:1(11Z)/20:4(8Z,11Z,14Z,17Z)); TG(20:4(8Z,11Z,14Z,17Z)/20:1(11Z)/20:5(5Z,8Z,11Z,14Z,17Z)); TG(20:4(8Z,11Z,14Z,17Z)/20:1(11Z)/22:5(7Z,10Z,13Z,16Z,19Z)); TG(20:4(8Z,11Z,14Z,17Z)/20:1(11Z)/22:6(4Z,7Z,10Z,13Z,16Z,19Z)); TG(20:4(8Z,11Z,14Z,17Z)/20:1(11Z)/O-18:0); TG(20:4(8Z,11Z,14Z,17Z)/20:3(5Z,8Z,11Z)/20:4(8Z,11Z,14Z,17Z)); TG(20:4(8Z,11Z,14Z,17Z)/20:3(5Z,8Z,11Z)/20:5(5Z,8Z,11Z,14Z,17Z)); TG(20:4(8Z,11Z,14Z,17Z)/20:3(5Z,8Z,11Z)/22:5(7Z,10Z,13Z,16Z,19Z)); TG(20:4(8Z,11Z,14Z,17Z)/20:3(5Z,8Z,11Z)/22:6(4Z,7Z,10Z,13Z,16Z,19Z)); TG(20:4(8Z,11Z,14Z,17Z)/20:3(5Z,8Z,11Z)/O-18:0); TG(20:4(8Z,11Z,14Z,17Z)/22:1(13Z)/20:4(8Z,11Z,14Z,17Z)); TG(20:4(8Z,11Z,14Z,17Z)/22:1(13Z)/20:5(5Z,8Z,11Z,14Z,17Z)); TG(20:4(8Z,11Z,14Z,17Z)/22:1(13Z)/22:5(7Z,10Z,13Z,16Z,19Z)); TG(20:4(8Z,11Z,14Z,17Z)/22:1(13Z)/22:6(4Z,7Z,10Z,13Z,16Z,19Z)); TG(20:4(8Z,11Z,14Z,17Z)/22:1(13Z)/O-18:0); TG(20:4(8Z,11Z,14Z,17Z)/24:1(15Z)/20:4(8Z,11Z,14Z,17Z)); TG(20:4(8Z,11Z,14Z,17Z)/24:1(15Z)/20:5(5Z,8Z,11Z,14Z,17Z)); TG(20:4(8Z,11Z,14Z,17Z)/24:1(15Z)/22:5(7Z,10Z,13Z,16Z,19Z)); TG(20:4(8Z,11Z,14Z,17Z)/24:1(15Z)/22:6(4Z,7Z,10Z,13Z,16Z,19Z)); TG(20:4(8Z,11Z,14Z,17Z)/24:1(15Z)/O-18:0); TG(20:4(8Z,11Z,14Z,17Z)/18:2(9Z,12Z)/20:4(8Z,11Z,14Z,17Z)); TG(20:4(8Z,11Z,14Z,17Z)/18:2(9Z,12Z)/20:5(5Z,8Z,11Z,14Z,17Z)); TG(20:4(8Z,11Z,14Z,17Z)/18:2(9Z,12Z)/22:5(7Z,10Z,13Z,16Z,19Z)); TG(20:4(8Z,11Z,14Z,17Z)/18:2(9Z,12Z)/22:6(4Z,7Z,10Z,13Z,16Z,19Z)); TG(20:4(8Z,11Z,14Z,17Z)/18:2(9Z,12Z)/O-18:0); TG(20:4(8Z,11Z,14Z,17Z)/18:3(6Z,9Z,12Z)/20:4(8Z,11Z,14Z,17Z)); TG(20:4(8Z,11Z,14Z,17Z)/18:3(6Z,9Z,12Z)/20:5(5Z,8Z,11Z,14Z,17Z)); TG(20:4(8Z,11Z,14Z,17Z)/18:3(6Z,9Z,12Z)/22:5(7Z,10Z,13Z,16Z,19Z)); TG(20:4(8Z,11Z,14Z,17Z)/18:3(6Z,9Z,12Z)/22:6(4Z,7Z,10Z,13Z,16Z,19Z)); TG(20:4(8Z,11Z,14Z,17Z)/18:3(6Z,9Z,12Z)/O-18:0); TG(20:4(8Z,11Z,14Z,17Z)/20:2n6/20:4(8Z,11Z,14Z,17Z)); TG(20:4(8Z,11Z,14Z,17Z)/20:2n6/20:5(5Z,8Z,11Z,14Z,17Z)); TG(20:4(8Z,11Z,14Z,17Z)/20:2n6/22:5(7Z,10Z,13Z,16Z,19Z)); TG(20:4(8Z,11Z,14Z,17Z)/20:2n6/22:6(4Z,7Z,10Z,13Z,16Z,19Z)); TG(20:4(8Z,11Z,14Z,17Z)/20:2n6/O-18:0); TG(20:4(8Z,11Z,14Z,17Z)/20:3n6/20:4(8Z,11Z,14Z,17Z)); TG(20:4(8Z,11Z,14Z,17Z)/20:3n6/20:5(5Z,8Z,11Z,14Z,17Z)); TG(20:4(8Z,11Z,14Z,17Z)/20:3n6/22:5(7Z,10Z,13Z,16Z,19Z)); TG(20:4(8Z,11Z,14Z,17Z)/20:3n6/22:6(4Z,7Z,10Z,13Z,16Z,19Z)); TG(20:4(8Z,11Z,14Z,17Z)/20:3n6/O-18:0); TG(20:4(8Z,11Z,14Z,17Z)/20:4(5Z,8Z,11Z,14Z)/20:4(8Z,11Z,14Z,17Z)); TG(20:4(8Z,11Z,14Z,17Z)/20:4(5Z,8Z,11Z,14Z)/20:5(5Z,8Z,11Z,14Z,17Z)); TG(20:4(8Z,11Z,14Z,17Z)/20:4(5Z,8Z,11Z,14Z)/22:5(7Z,10Z,13Z,16Z,19Z)); TG(20:4(8Z,11Z,14Z,17Z)/20:4(5Z,8Z,11Z,14Z)/22:6(4Z,7Z,10Z,13Z,16Z,19Z)); TG(20:4(8Z,11Z,14Z,17Z)/20:4(5Z,8Z,11Z,14Z)/O-18:0); TG(20:4(8Z,11Z,14Z,17Z)/22:2(13Z,16Z)/20:4(8Z,11Z,14Z,17Z)); TG(20:4(8Z,11Z,14Z,17Z)/22:2(13Z,16Z)/20:5(5Z,8Z,11Z,14Z,17Z)); TG(20:4(8Z,11Z,14Z,17Z)/22:2(13Z,16Z)/22:5(7Z,10Z,13Z,16Z,19Z)); TG(20:4(8Z,11Z,14Z,17Z)/22:2(13Z,16Z)/22:6(4Z,7Z,10Z,13Z,16Z,19Z)); TG(20:4(8Z,11Z,14Z,17Z)/22:2(13Z,16Z)/O-18:0); TG(20:4(8Z,11Z,14Z,17Z)/22:4(7Z,10Z,13Z,16Z)/20:4(8Z,11Z,14Z,17Z)); TG(20:4(8Z,11Z,14Z,17Z)/22:4(7Z,10Z,13Z,16Z)/20:5(5Z,8Z,11Z,14Z,17Z)); TG(20:4(8Z,11Z,14Z,17Z)/22:4(7Z,10Z,13Z,16Z)/22:5(7Z,10Z,13Z,16Z,19Z)); TG(20:4(8Z,11Z,14Z,17Z)/22:4(7Z,10Z,13Z,16Z)/22:6(4Z,7Z,10Z,13Z,16Z,19Z)); TG(20:4(8Z,11Z,14Z,17Z)/22:4(7Z,10Z,13Z,16Z)/O-18:0); TG(20:4(8Z,11Z,14Z,17Z)/22:5(4Z,7Z,10Z,13Z,16Z)/20:4(8Z,11Z,14Z,17Z)); TG(20:4(8Z,11Z,14Z,17Z)/22:5(4Z,7Z,10Z,13Z,16Z)/20:5(5Z,8Z,11Z,14Z,17Z)); TG(20:4(8Z,11Z,14Z,17Z)/22:5(4Z,7Z,10Z,13Z,16Z)/22:5(7Z,10Z,13Z,16Z,19Z)); TG(20:4(8Z,11Z,14Z,17Z)/22:5(4Z,7Z,10Z,13Z,16Z)/22:6(4Z,7Z,10Z,13Z,16Z,19Z)); TG(20:4(8Z,11Z,14Z,17Z)/22:5(4Z,7Z,10Z,13Z,16Z)/O-18:0); TG(20:4(8Z,11Z,14Z,17Z)/18:3(9Z,12Z,15Z)/20:4(8Z,11Z,14Z,17Z)); TG(20:4(8Z,11Z,14Z,17Z)/18:3(9Z,12Z,15Z)/20:5(5Z,8Z,11Z,14Z,17Z)); TG(20:4(8Z,11Z,14Z,17Z)/18:3(9Z,12Z,15Z)/22:5(7Z,10Z,13Z,16Z,19Z)); TG(20:4(8Z,11Z,14Z,17Z)/18:3(9Z,12Z,15Z)/22:6(4Z,7Z,10Z,13Z,16Z,19Z)); TG(20:4(8Z,11Z,14Z,17Z)/18:3(9Z,12Z,15Z)/O-18:0); TG(20:4(8Z,11Z,14Z,17Z)/18:4(6Z,9Z,12Z,15Z)/20:4(8Z,11Z,14Z,17Z)); TG(20:4(8Z,11Z,14Z,17Z)/18:4(6Z,9Z,12Z,15Z)/20:5(5Z,8Z,11Z,14Z,17Z)); TG(20:4(8Z,11Z,14Z,17Z)/18:4(6Z,9Z,12Z,15Z)/22:5(7Z,10Z,13Z,16Z,19Z)); TG(20:4(8Z,11Z,14Z,17Z)/18:4(6Z,9Z,12Z,15Z)/22:6(4Z,7Z,10Z,13Z,16Z,19Z)); TG(20:4(8Z,11Z,14Z,17Z)/18:4(6Z,9Z,12Z,15Z)/O-18:0); TG(20:4(8Z,11Z,14Z,17Z)/20:4(8Z,11Z,14Z,17Z)/20:4(8Z,11Z,14Z,17Z)); TG(20:4(8Z,11Z,14Z,17Z)/20:4(8Z,11Z,14Z,17Z)/20:5(5Z,8Z,11Z,14Z,17Z)); TG(20:4(8Z,11Z,14Z,17Z)/20:4(8Z,11Z,14Z,17Z)/22:5(7Z,10Z,13Z,16Z,19Z)); TG(20:4(8Z,11Z,14Z,17Z)/20:4(8Z,11Z,14Z,17Z)/22:6(4Z,7Z,10Z,13Z,16Z,19Z)); TG(20:4(8Z,11Z,14Z,17Z)/20:4(8Z,11Z,14Z,17Z)/O-18:0); TG(20:4(8Z,11Z,14Z,17Z)/20:5(5Z,8Z,11Z,14Z,17Z)/20:4(8Z,11Z,14Z,17Z)); TG(20:4(8Z,11Z,14Z,17Z)/20:5(5Z,8Z,11Z,14Z,17Z)/20:5(5Z,8Z,11Z,14Z,17Z)); TG(20:4(8Z,11Z,14Z,17Z)/20:5(5Z,8Z,11Z,14Z,17Z)/22:5(7Z,10Z,13Z,16Z,19Z)); TG(20:4(8Z,11Z,14Z,17Z)/20:5(5Z,8Z,11Z,14Z,17Z)/22:6(4Z,7Z,10Z,13Z,16Z,19Z)); TG(20:4(8Z,11Z,14Z,17Z)/20:5(5Z,8Z,11Z,14Z,17Z)/O-18:0); TG(20:4(8Z,11Z,14Z,17Z)/22:5(7Z,10Z,13Z,16Z,19Z)/20:4(8Z,11Z,14Z,17Z)); TG(20:4(8Z,11Z,14Z,17Z)/22:5(7Z,10Z,13Z,16Z,19Z)/20:5(5Z,8Z,11Z,14Z,17Z)); TG(20:4(8Z,11Z,14Z,17Z)/22:5(7Z,10Z,13Z,16Z,19Z)/22:5(7Z,10Z,13Z,16Z,19Z)); TG(20:4(8Z,11Z,14Z,17Z)/22:5(7Z,10Z,13Z,16Z,19Z)/22:6(4Z,7Z,10Z,13Z,16Z,19Z)); TG(20:4(8Z,11Z,14Z,17Z)/22:5(7Z,10Z,13Z,16Z,19Z)/O-18:0); TG(20:4(8Z,11Z,14Z,17Z)/22:6(4Z,7Z,10Z,13Z,16Z,19Z)/20:4(8Z,11Z,14Z,17Z)); TG(20:4(8Z,11Z,14Z,17Z)/22:6(4Z,7Z,10Z,13Z,16Z,19Z)/20:5(5Z,8Z,11Z,14Z,17Z)); TG(20:4(8Z,11Z,14Z,17Z)/22:6(4Z,7Z,10Z,13Z,16Z,19Z)/22:5(7Z,10Z,13Z,16Z,19Z)); TG(20:4(8Z,11Z,14Z,17Z)/22:6(4Z,7Z,10Z,13Z,16Z,19Z)/22:6(4Z,7Z,10Z,13Z,16Z,19Z)); TG(20:4(8Z,11Z,14Z,17Z)/22:6(4Z,7Z,10Z,13Z,16Z,19Z)/O-18:0); TG(20:4(8Z,11Z,14Z,17Z)/O-18:0/20:4(8Z,11Z,14Z,17Z)); TG(20:4(8Z,11Z,14Z,17Z)/O-18:0/20:5(5Z,8Z,11Z,14Z,17Z)); TG(20:4(8Z,11Z,14Z,17Z)/O-18:0/22:5(7Z,10Z,13Z,16Z,19Z)); TG(20:4(8Z,11Z,14Z,17Z)/O-18:0/22:6(4Z,7Z,10Z,13Z,16Z,19Z)); TG(20:5(5Z,8Z,11Z,14Z,17Z)/14:0/20:5(5Z,8Z,11Z,14Z,17Z)); TG(20:5(5Z,8Z,11Z,14Z,17Z)/14:0/22:5(7Z,10Z,13Z,16Z,19Z)); TG(20:5(5Z,8Z,11Z,14Z,17Z)/14:0/22:6(4Z,7Z,10Z,13Z,16Z,19Z)); TG(20:5(5Z,8Z,11Z,14Z,17Z)/14:0/O-18:0); TG(20:5(5Z,8Z,11Z,14Z,17Z)/15:0/20:5(5Z,8Z,11Z,14Z,17Z)); TG(20:5(5Z,8Z,11Z,14Z,17Z)/15:0/22:5(7Z,10Z,13Z,16Z,19Z)); TG(20:5(5Z,8Z,11Z,14Z,17Z)/15:0/22:6(4Z,7Z,10Z,13Z,16Z,19Z)); TG(20:5(5Z,8Z,11Z,14Z,17Z)/15:0/O-18:0); TG(20:5(5Z,8Z,11Z,14Z,17Z)/16:0/20:5(5Z,8Z,11Z,14Z,17Z)); TG(20:5(5Z,8Z,11Z,14Z,17Z)/16:0/22:5(7Z,10Z,13Z,16Z,19Z)); TG(20:5(5Z,8Z,11Z,14Z,17Z)/16:0/22:6(4Z,7Z,10Z,13Z,16Z,19Z)); TG(20:5(5Z,8Z,11Z,14Z,17Z)/16:0/O-18:0); TG(20:5(5Z,8Z,11Z,14Z,17Z)/18:0/20:5(5Z,8Z,11Z,14Z,17Z)); TG(20:5(5Z,8Z,11Z,14Z,17Z)/18:0/22:5(7Z,10Z,13Z,16Z,19Z)); TG(20:5(5Z,8Z,11Z,14Z,17Z)/18:0/22:6(4Z,7Z,10Z,13Z,16Z,19Z)); TG(20:5(5Z,8Z,11Z,14Z,17Z)/18:0/O-18:0); TG(20:5(5Z,8Z,11Z,14Z,17Z)/20:0/20:5(5Z,8Z,11Z,14Z,17Z)); TG(20:5(5Z,8Z,11Z,14Z,17Z)/20:0/22:5(7Z,10Z,13Z,16Z,19Z)); TG(20:5(5Z,8Z,11Z,14Z,17Z)/20:0/22:6(4Z,7Z,10Z,13Z,16Z,19Z)); TG(20:5(5Z,8Z,11Z,14Z,17Z)/20:0/O-18:0); TG(20:5(5Z,8Z,11Z,14Z,17Z)/22:0/20:5(5Z,8Z,11Z,14Z,17Z)); TG(20:5(5Z,8Z,11Z,14Z,17Z)/22:0/22:5(7Z,10Z,13Z,16Z,19Z)); TG(20:5(5Z,8Z,11Z,14Z,17Z)/22:0/22:6(4Z,7Z,10Z,13Z,16Z,19Z)); TG(20:5(5Z,8Z,11Z,14Z,17Z)/22:0/O-18:0); TG(20:5(5Z,8Z,11Z,14Z,17Z)/24:0/20:5(5Z,8Z,11Z,14Z,17Z)); TG(20:5(5Z,8Z,11Z,14Z,17Z)/24:0/22:5(7Z,10Z,13Z,16Z,19Z)); TG(20:5(5Z,8Z,11Z,14Z,17Z)/24:0/22:6(4Z,7Z,10Z,13Z,16Z,19Z)); TG(20:5(5Z,8Z,11Z,14Z,17Z)/24:0/O-18:0); TG(20:5(5Z,8Z,11Z,14Z,17Z)/14:1(9Z)/20:5(5Z,8Z,11Z,14Z,17Z)); TG(20:5(5Z,8Z,11Z,14Z,17Z)/14:1(9Z)/22:5(7Z,10Z,13Z,16Z,19Z)); TG(20:5(5Z,8Z,11Z,14Z,17Z)/14:1(9Z)/22:6(4Z,7Z,10Z,13Z,16Z,19Z)); TG(20:5(5Z,8Z,11Z,14Z,17Z)/14:1(9Z)/O-18:0); TG(20:5(5Z,8Z,11Z,14Z,17Z)/16:1(9Z)/20:5(5Z,8Z,11Z,14Z,17Z)); TG(20:5(5Z,8Z,11Z,14Z,17Z)/16:1(9Z)/22:5(7Z,10Z,13Z,16Z,19Z)); TG(20:5(5Z,8Z,11Z,14Z,17Z)/16:1(9Z)/22:6(4Z,7Z,10Z,13Z,16Z,19Z)); TG(20:5(5Z,8Z,11Z,14Z,17Z)/16:1(9Z)/O-18:0); TG(20:5(5Z,8Z,11Z,14Z,17Z)/18:1(11Z)/20:5(5Z,8Z,11Z,14Z,17Z)); TG(20:5(5Z,8Z,11Z,14Z,17Z)/18:1(11Z)/22:5(7Z,10Z,13Z,16Z,19Z)); TG(20:5(5Z,8Z,11Z,14Z,17Z)/18:1(11Z)/22:6(4Z,7Z,10Z,13Z,16Z,19Z)); TG(20:5(5Z,8Z,11Z,14Z,17Z)/18:1(11Z)/O-18:0); TG(20:5(5Z,8Z,11Z,14Z,17Z)/18:1(9Z)/O-18:0); TG(20:5(5Z,8Z,11Z,14Z,17Z)/20:1(11Z)/20:5(5Z,8Z,11Z,14Z,17Z)); TG(20:5(5Z,8Z,11Z,14Z,17Z)/20:1(11Z)/22:5(7Z,10Z,13Z,16Z,19Z)); TG(20:5(5Z,8Z,11Z,14Z,17Z)/20:1(11Z)/22:6(4Z,7Z,10Z,13Z,16Z,19Z)); TG(20:5(5Z,8Z,11Z,14Z,17Z)/20:1(11Z)/O-18:0); TG(20:5(5Z,8Z,11Z,14Z,17Z)/20:3(5Z,8Z,11Z)/20:5(5Z,8Z,11Z,14Z,17Z)); TG(20:5(5Z,8Z,11Z,14Z,17Z)/20:3(5Z,8Z,11Z)/22:5(7Z,10Z,13Z,16Z,19Z)); TG(20:5(5Z,8Z,11Z,14Z,17Z)/20:3(5Z,8Z,11Z)/22:6(4Z,7Z,10Z,13Z,16Z,19Z)); TG(20:5(5Z,8Z,11Z,14Z,17Z)/20:3(5Z,8Z,11Z)/O-18:0); TG(20:5(5Z,8Z,11Z,14Z,17Z)/22:1(13Z)/20:5(5Z,8Z,11Z,14Z,17Z)); TG(20:5(5Z,8Z,11Z,14Z,17Z)/22:1(13Z)/22:5(7Z,10Z,13Z,16Z,19Z)); TG(20:5(5Z,8Z,11Z,14Z,17Z)/22:1(13Z)/22:6(4Z,7Z,10Z,13Z,16Z,19Z)); TG(20:5(5Z,8Z,11Z,14Z,17Z)/22:1(13Z)/O-18:0); TG(20:5(5Z,8Z,11Z,14Z,17Z)/24:1(15Z)/20:5(5Z,8Z,11Z,14Z,17Z)); TG(20:5(5Z,8Z,11Z,14Z,17Z)/24:1(15Z)/22:5(7Z,10Z,13Z,16Z,19Z)); TG(20:5(5Z,8Z,11Z,14Z,17Z)/24:1(15Z)/22:6(4Z,7Z,10Z,13Z,16Z,19Z)); TG(20:5(5Z,8Z,11Z,14Z,17Z)/24:1(15Z)/O-18:0); TG(20:5(5Z,8Z,11Z,14Z,17Z)/18:2(9Z,12Z)/O-18:0); TG(20:5(5Z,8Z,11Z,14Z,17Z)/18:3(6Z,9Z,12Z)/20:5(5Z,8Z,11Z,14Z,17Z)); TG(20:5(5Z,8Z,11Z,14Z,17Z)/18:3(6Z,9Z,12Z)/22:5(7Z,10Z,13Z,16Z,19Z)); TG(20:5(5Z,8Z,11Z,14Z,17Z)/18:3(6Z,9Z,12Z)/22:6(4Z,7Z,10Z,13Z,16Z,19Z)); TG(20:5(5Z,8Z,11Z,14Z,17Z)/18:3(6Z,9Z,12Z)/O-18:0); TG(20:5(5Z,8Z,11Z,14Z,17Z)/20:2n6/20:5(5Z,8Z,11Z,14Z,17Z)); TG(20:5(5Z,8Z,11Z,14Z,17Z)/20:2n6/22:5(7Z,10Z,13Z,16Z,19Z)); TG(20:5(5Z,8Z,11Z,14Z,17Z)/20:2n6/22:6(4Z,7Z,10Z,13Z,16Z,19Z)); TG(20:5(5Z,8Z,11Z,14Z,17Z)/20:2n6/O-18:0); TG(20:5(5Z,8Z,11Z,14Z,17Z)/20:3n6/20:5(5Z,8Z,11Z,14Z,17Z)); TG(20:5(5Z,8Z,11Z,14Z,17Z)/20:3n6/22:5(7Z,10Z,13Z,16Z,19Z)); TG(20:5(5Z,8Z,11Z,14Z,17Z)/20:3n6/22:6(4Z,7Z,10Z,13Z,16Z,19Z)); TG(20:5(5Z,8Z,11Z,14Z,17Z)/20:3n6/O-18:0); TG(20:5(5Z,8Z,11Z,14Z,17Z)/20:4(5Z,8Z,11Z,14Z)/20:5(5Z,8Z,11Z,14Z,17Z)); TG(20:5(5Z,8Z,11Z,14Z,17Z)/20:4(5Z,8Z,11Z,14Z)/22:5(7Z,10Z,13Z,16Z,19Z)); TG(20:5(5Z,8Z,11Z,14Z,17Z)/20:4(5Z,8Z,11Z,14Z)/22:6(4Z,7Z,10Z,13Z,16Z,19Z)); TG(20:5(5Z,8Z,11Z,14Z,17Z)/20:4(5Z,8Z,11Z,14Z)/O-18:0)